# Cardiolipin Biosynthesis CL(10:0/i-20:0/a-21:0/i-21:0) (SMP0182323)

Organism: Homo sapiens
Category: Metabolite Pathway / Metabolic

## Summary
Cardiolipin (CL) is an important component of the inner mitochondrial membrane where it constitutes about 20% of the total lipid composition. It is essential for the optimal function of numerous enzymes that are involved in mitochondrial energy metabolism (Wikipedia). Cardiolipin biosynthesis occurs mainly in the mitochondria, but there also exists an alternative synthesis route for CDP-diacylglycerol that takes place in the endoplasmic reticulum. This second route may supplement this pathway. All membrane-localized enzymes are coloured dark green in the image. First, dihydroxyacetone phosphate (or glycerone phosphate) from glycolysis is used by the cytosolic enzyme glycerol-3-phosphate dehydrogenase [NAD(+)] to synthesize sn-glycerol 3-phosphate. Second, the mitochondrial outer membrane enzyme glycerol-3-phosphate acyltransferase esterifies an acyl-group to the sn-1 position of sn-glycerol 3-phosphate to form 1-acyl-sn-glycerol 3-phosphate (lysophosphatidic acid or LPA). Third, the enzyme 1-acyl-sn-glycerol-3-phosphate acyltransferase converts LPA into phosphatidic acid (PA or 1,2-diacyl-sn-glycerol 3-phosphate) by esterifying an acyl-group to the sn-2 position of the glycerol backbone. PA is then transferred to the inner mitochondrial membrane to continue cardiolipin synthesis. Fourth, magnesium-dependent phosphatidate cytidylyltransferase catalyzes the conversion of PA into CDP-diacylglycerol. Fifth, CDP-diacylglycerol--glycerol-3-phosphate 3-phosphatidyltransferase synthesizes phosphatidylglycerophosphate (PGP). Sixth, phosphatidylglycerophosphatase and protein-tyrosine phosphatase dephosphorylates PGP to form phosphatidylglycerol (PG). Last, cardiolipin synthase catalyzes the synthesis of cardiolipin by transferring a phosphatidyl group from a second CDP-diacylglycerol to PG. It requires a divalent metal cation cofactor.

## Reactions among these elements
1. Dihydroxyacetone phosphate + NADH => Glycerol 3-phosphate + NAD; catalysed by Glycerol-3-phosphate dehydrogenase [NAD(+)], cytoplasmic (GPD1)
2. Decanoyl-CoA + Glycerol 3-phosphate => Coenzyme A + LysoPA(10:0/0:0); catalysed by Glycerol-3-phosphate acyltransferase (GPAM), glycerol-3-phosphate acyltransferase
3. LysoPA(10:0/0:0) + Isoeicosanoyl-CoA => Coenzyme A + PA(10:0/i-20:0); catalysed by 1-Acyl-sn-glycerol-3-phosphate acyltransferase epsilon

## Proteins
Glycerol-3-phosphate dehydrogenase [NAD(+)], cytoplasmic (GPD1, P21695); 1-Acyl-sn-glycerol-3-phosphate acyltransferase epsilon (AGPAT5, Q9NUQ2); Phosphatidate cytidylyltransferase 2 (CDS2, O95674); CDP-diacylglycerol--glycerol-3-phosphate 3-phosphatidyltransferase, mitochondrial (PGS1, Q32NB8); Phosphatidylglycerophosphatase and protein-tyrosine phosphatase 1 (PTPMT1, Q8WUK0); Cardiolipin synthase (CRLS1, Q9UJA2); Glycerol-3-phosphate acyltransferase

## Genes in the diagram
GPAM

## Metabolites
CDP-DG(a-21:0/i-21:0); Coenzyme A; Cytidine monophosphate; Cytidine triphosphate; Decanoyl-CoA; Dihydroxyacetone phosphate; Glycerol 3-phosphate; Hydrogen Ion; Isoeicosanoyl-CoA; LysoPA(10:0/0:0); NAD; NADH; PA(10:0/i-20:0); PG(16:0/16:0); Phosphate; Pyrophosphate; Water

## References
PMID 16678169, PMID 21173190, PMID 22409430, PMID 18238778, PMID 16460752, PMID 24549054, PMID 7772607, PMID 14702039, PMID 17974005